Lactobacillus acetotolerans strain UBA1029 (Tjmoutinho/Lactobacillus): Primary bile acid biosynthesis
Organism: Lactobacillus acetotolerans
4 reactions and 1 gene.
The model file names no subsystems; reactions are grouped by the subsystem or pathway that their identifiers have in BiGG, VMH, KEGG or MetaCyc, so a group may be only a fragment of its pathway.

- H2O + Taurochenodeoxycholate ⇌ Taurine + Chenodiol in the cytosol. chenodeoxycholoyltaurine amidohydrolase (EC 3.5.1.24, 3.5.1.74), encoded by 1600_._10_._peg_._1349.
- H2O + Taurocholate ⇌ Taurine + Cholate in the cytosol. Taurocholate amidohydrolase (EC 3.5.1.24), encoded by 1600_._10_._peg_._1349.
- H2O + Glycocholate ⇌ Glycine + Cholate in the cytosol. Glycocholate amidohydrolase (EC 3.5.1.24), encoded by 1600_._10_._peg_._1349.
- H2O + Glycochenodeoxycholate ⇌ Glycine + Chenodiol in the cytosol. Glycochenodeoxycholate amidohydrolase (EC 3.5.1.24), encoded by 1600_._10_._peg_._1349.